# Metabolic pathways - Geobacillus sp. JS12 (part 6 of 7)
KEGG pathway gej01100
Organism: Geobacillus sp. JS12 (Prokaryotes > Bacteria > Bacilli > Geobacillus)
Projected from a reference pathway through KEGG orthologs, so not all of it need apply to this organism.

Further reactions:
* Xanthosine 5'-phosphate <=> Xanthosine. Xanthosine 5'-phosphate + H2O <=> Xanthosine + Orthophosphate (R02719, EC 3.1.3.5). Catalysed by 5'-nucleotidase: A0V43_06170.
* Xanthosine <=> Xanthine. Xanthosine + Orthophosphate <=> Xanthine + alpha-D-Ribose 1-phosphate (R02297, EC 2.4.2.1). Catalysed by purine-nucleoside phosphorylase: A0V43_09505.
* dGTP <=> dGMP. dGTP + H2O <=> dGMP + Diphosphate (R01855, EC 3.6.1.-). Catalysed by XTP/dITP diphosphohydrolase: A0V43_11190.
* Deoxyguanosine <=> dGMP. dGMP + H2O <=> Deoxyguanosine + Orthophosphate (R01968, EC 3.1.3.5). Catalysed by 5'-nucleotidase: A0V43_06170.
* Deoxyguanosine <=> Guanine. Deoxyguanosine + Orthophosphate <=> Guanine + 2-Deoxy-D-ribose 1-phosphate (R01969, EC 2.4.2.1). Catalysed by purine-nucleoside phosphorylase: A0V43_09505.
* Dihydrofolate <=> Folate. Dihydrofolate + NAD+ <=> Folate + NADH + H+ (R02235, EC 1.5.1.3). Catalysed by dihydrofolate reductase: A0V43_06225.
* Folate <=> Tetrahydrofolate. Tetrahydrofolate + 2 NAD+ <=> Folate + 2 NADH + 2 H+ (R00937, EC 1.5.1.3). Catalysed by dihydrofolate reductase: A0V43_06225.
* Tetrahydrofolate <=> 10-Formyltetrahydrofolate. 10-Formyltetrahydrofolate + H2O <=> Formate + Tetrahydrofolate (R00944, EC 3.5.1.10). Catalysed by formyltetrahydrofolate deformylase: A0V43_05870.
* Folinic acid <=> 5,10-Methenyltetrahydrofolate. ATP + Folinic acid + H+ <=> ADP + Orthophosphate + 5,10-Methenyltetrahydrofolate (R02301, EC 6.3.3.2). Catalysed by 5-formyltetrahydrofolate cyclo-ligase: A0V43_10150.
* Tetrahydrofolate <=> 10-Formyltetrahydrofolate. L-Methionyl-tRNA + 10-Formyltetrahydrofolate <=> Tetrahydrofolate + N-Formylmethionyl-tRNA (R03940, EC 2.1.2.9). Catalysed by methionyl-tRNA formyltransferase: A0V43_03000.
* Tetrahydrofolate <=> 5,10-Methenyltetrahydrofolate. 5'-Phosphoribosylglycinamide + 5,10-Methenyltetrahydrofolate + H2O <=> 5'-Phosphoribosyl-N-formylglycinamide + Tetrahydrofolate (R04326, EC 2.1.2.2). Catalysed by phosphoribosylglycinamide formyltransferase 1: A0V43_17170.
* Folate <=> Tetrahydrofolate. Tetrahydrofolate + 2 NADP+ <=> Folate + 2 NADPH + 2 H+ (R00940, EC 1.5.1.3). Catalysed by dihydrofolate reductase: A0V43_06225.
* Dihydrofolate <=> Folate. Dihydrofolate + NADP+ <=> Folate + NADPH + H+ (R02236, EC 1.5.1.3). Catalysed by dihydrofolate reductase: A0V43_06225.
* L-Methionine <=> 4-Methylthio-2-oxobutanoic acid. L-Methionine + H2O + Oxygen <=> 4-Methylthio-2-oxobutanoic acid + Ammonia + Hydrogen peroxide (R00648, EC 1.4.3.2). Catalysed by L-amino-acid oxidase: A0V43_17230.
* L-Methionine <=> Methanethiol. O-Acetyl-L-homoserine + Methanethiol <=> L-Methionine + Acetate (R00651, EC 2.5.1.49). Catalysed by O-acetylhomoserine (thiol)-lyase: A0V43_17265.
* Thiosulfate <=> Sulfite. Thiosulfate + Cyanide ion <=> Sulfite + Thiocyanate (R01931, EC 2.8.1.1). Catalysed by thiosulfate/3-mercaptopyruvate sulfurtransferase: A0V43_05160.
* Adenosine <=> Adenine. Adenosine + Orthophosphate <=> Adenine + alpha-D-Ribose 1-phosphate (R01561, EC 2.4.2.1). Catalysed by purine-nucleoside phosphorylase: A0V43_09505; purine-nucleoside/S-methyl-5'-thioadenosine phosphorylase / adenosine deaminase: A0V43_02815.
* AMP <=> Adenine. AMP + Diphosphate <=> Adenine + 5-Phospho-alpha-D-ribose 1-diphosphate (R00190, EC 2.4.2.7). Catalysed by adenine phosphoribosyltransferase: A0V43_10760.
* 3',5'-Cyclic AMP <=> AMP. 3',5'-Cyclic AMP + H2O <=> AMP (R00191, EC 3.1.4.17). Catalysed by 3',5'-cyclic-nucleotide phosphodiesterase: A0V43_05850.
* dATP <=> dADP. dATP + Pyruvate <=> dADP + Phosphoenolpyruvate (R01138, EC 2.7.1.40). Catalysed by pyruvate kinase: A0V43_11630, A0V43_12970.
* dAMP <=> Deoxyadenosine. dAMP + H2O <=> Deoxyadenosine + Orthophosphate (R02088, EC 3.1.3.5). Catalysed by 5'-nucleotidase: A0V43_06170.
* Deoxyadenosine <=> Adenine. Deoxyadenosine + Orthophosphate <=> Adenine + 2-Deoxy-D-ribose 1-phosphate (R02557, EC 2.4.2.1). Catalysed by purine-nucleoside phosphorylase: A0V43_09505.
* Methanesulfonic acid <=> Sulfite. Methanesulfonic acid + Reduced FMN + Oxygen <=> FMN + Sulfite + H2O + Formaldehyde (R10206, EC 1.14.14.34, 1.14.14.5). Catalysed by alkanesulfonate monooxygenase: A0V43_11290.
* L-Methionine <=> L-Methionine S-oxide. L-Methionine + Thioredoxin disulfide + H2O <=> L-Methionine S-oxide + Thioredoxin (R02025, EC 1.8.4.14). Catalysed by L-methionine (R)-S-oxide reductase: A0V43_11905.
* Cob(I)yrinate a,c diamide <=> Adenosyl cobyrinate a,c diamide. Cob(I)yrinate a,c diamide + ATP <=> Adenosyl cobyrinate a,c diamide + Triphosphate (R05220, EC 2.5.1.17). Catalysed by cob(I)alamin adenosyltransferase: A0V43_09250; cob(I)alamin adenosyltransferase: A0V43_06275.
* 1-(5'-Phosphoribosyl)-5-amino-4-imidazolecarboxamide <=> 5-Amino-4-imidazolecarboxyamide. 1-(5'-Phosphoribosyl)-5-amino-4-imidazolecarboxamide + Diphosphate <=> 5-Amino-4-imidazolecarboxyamide + 5-Phospho-alpha-D-ribose 1-diphosphate (R04378, EC 2.4.2.7). Catalysed by adenine phosphoribosyltransferase: A0V43_10760.
* Hypoxanthine <=> Adenine. Adenine + H2O <=> Hypoxanthine + Ammonia (R01244, EC 3.5.4.2). Catalysed by adenine deaminase: A0V43_07605, A0V43_08235, A0V43_17190.
* Hypoxanthine <=> Deoxyinosine. Deoxyinosine + Orthophosphate <=> Hypoxanthine + 2-Deoxy-D-ribose 1-phosphate (R02748, EC 2.4.2.1). Catalysed by purine-nucleoside phosphorylase: A0V43_09505.
* IMP <=> Hypoxanthine. IMP + Diphosphate <=> Hypoxanthine + 5-Phospho-alpha-D-ribose 1-diphosphate (R01132, EC 2.4.2.8). Catalysed by hypoxanthine phosphoribosyltransferase: A0V43_15525.
* Dimethylallyl diphosphate <=> tRNA containing 6-isopentenyladenosine. Dimethylallyl diphosphate + tRNA adenine <=> Diphosphate + tRNA containing 6-isopentenyladenosine (R01122, EC 2.5.1.75). Catalysed by tRNA dimethylallyltransferase: A0V43_03700.
* 3-Methyl-2-oxobutanoic acid <=> L-Valine. L-Valine + H2O + NAD+ <=> 3-Methyl-2-oxobutanoic acid + Ammonia + NADH + H+ (R01434, EC 1.4.1.9). Catalysed by leucine dehydrogenase: A0V43_09785.
* 3-Methyl-2-oxobutanoic acid <=> [Dihydrolipoyllysine-residue (2-methylpropanoyl)transferase] S-(2-methylpropanoyl)dihydrolipoyllysine. 3-Methyl-2-oxobutanoic acid + Enzyme N6-(lipoyl)lysine <=> [Dihydrolipoyllysine-residue (2-methylpropanoyl)transferase] S-(2-methylpropanoyl)dihydrolipoyllysine + CO2 (R01701, EC 1.2.4.4). Catalysed by 2-oxoisovalerate dehydrogenase E1 component subunit beta: A0V43_07795, A0V43_09765.
* 2-Oxobutanoate <=> 2-(alpha-Hydroxypropyl)thiamine diphosphate. 2-Oxobutanoate + Thiamin diphosphate <=> 2-(alpha-Hydroxypropyl)thiamine diphosphate + CO2 (R10996, EC 1.2.4.4). Catalysed by 2-oxoisovalerate dehydrogenase E1 component subunit beta: A0V43_07795, A0V43_09765.
* 2-(alpha-Hydroxypropyl)thiamine diphosphate <=> Enzyme N6-(S-propyldihydrolipoyl)lysine. 2-(alpha-Hydroxypropyl)thiamine diphosphate + Enzyme N6-(lipoyl)lysine <=> Enzyme N6-(S-propyldihydrolipoyl)lysine + Thiamin diphosphate (R10997, EC 1.2.4.4). Catalysed by 2-oxoisovalerate dehydrogenase E1 component subunit beta: A0V43_07795, A0V43_09765.
* (S)-3-Methyl-2-oxopentanoic acid <=> L-Isoleucine. L-Isoleucine + NAD+ + H2O <=> (S)-3-Methyl-2-oxopentanoic acid + Ammonia + NADH + H+ (R02196, EC 1.4.1.9). Catalysed by leucine dehydrogenase: A0V43_09785.
* (S)-3-Methyl-2-oxopentanoic acid <=> [Dihydrolipoyllysine-residue (2-methylpropanoyl)transferase] S-(2-methylbutanoyl)dihydrolipoyllysine. (S)-3-Methyl-2-oxopentanoic acid + Enzyme N6-(lipoyl)lysine <=> [Dihydrolipoyllysine-residue (2-methylpropanoyl)transferase] S-(2-methylbutanoyl)dihydrolipoyllysine + CO2 (R04225, EC 1.2.4.4). Catalysed by 2-oxoisovalerate dehydrogenase E1 component subunit beta: A0V43_07795, A0V43_09765.
* (S)-2-Methylbutanoyl-CoA <=> [Dihydrolipoyllysine-residue (2-methylpropanoyl)transferase] S-(2-methylbutanoyl)dihydrolipoyllysine. (S)-2-Methylbutanoyl-CoA + Enzyme N6-(dihydrolipoyl)lysine <=> CoA + [Dihydrolipoyllysine-residue (2-methylpropanoyl)transferase] S-(2-methylbutanoyl)dihydrolipoyllysine (R03174, EC 2.3.1.168). Catalysed by 2-oxoisovalerate dehydrogenase E2 component (dihydrolipoyl transacylase): A0V43_09760.
* alpha-D-Glucose <=> D-Fructose (R00878, EC 5.3.1.5). Catalysed by xylose isomerase: A0V43_06690.
* D-Fructose <=> D-Fructose 6-phosphate. ATP + D-Fructose <=> ADP + D-Fructose 6-phosphate (R00760, EC 2.7.1.4). Catalysed by fructokinase: A0V43_13845.
* D-Fructose 1-phosphate <=> Glycerone phosphate. D-Fructose 1-phosphate <=> Glycerone phosphate + D-Glyceraldehyde (R02568, EC 4.1.2.13). Catalysed by fructose-bisphosphate aldolase, class II: A0V43_06985, A0V43_14610.
* D-Fructose 1-phosphate <=> D-Fructose 1,6-bisphosphate. ATP + D-Fructose 1-phosphate <=> ADP + D-Fructose 1,6-bisphosphate (R13203, EC 2.7.1.56). Catalysed by 1-phosphofructokinase: A0V43_06525.
* alpha-D-Glucose <=> beta-D-Glucose (R01602, EC 5.1.3.3). Catalysed by aldose 1-epimerase: A0V43_06815, A0V43_06870.
* beta-D-Glucose <=> beta-D-Glucose 6-phosphate. ATP + beta-D-Glucose <=> ADP + beta-D-Glucose 6-phosphate (R01600, EC 2.7.1.2). Catalysed by glucokinase: A0V43_10110.
* alpha-D-Glucose 6-phosphate <=> alpha-D-Glucose. Protein N(pi)-phospho-L-histidine + D-Glucose <=> Protein histidine + alpha-D-Glucose 6-phosphate (R02738, EC 2.7.1.199). Catalysed by sugar PTS system EIIA component: A0V43_14885; glucose PTS system EIICBA or EIICB component: A0V43_02255.
* CTP <=> CMP. CTP + H2O <=> CMP + Diphosphate (R00515, EC 3.6.1.-). Catalysed by nucleoside triphosphate pyrophosphatase: A0V43_10960.
* CMP <=> Cytidine. CMP + H2O <=> Cytidine + Orthophosphate (R00511, EC 3.1.3.5). Catalysed by 5'-nucleotidase: A0V43_06170.
* Uracil <=> Pseudouridine 5'-phosphate. Uracil + D-Ribose 5-phosphate <=> Pseudouridine 5'-phosphate + H2O (R01055, EC 4.2.1.70). Catalysed by pseudouridylate synthase: A0V43_04015.
* Cytidine <=> Cytosine. Cytidine + Orthophosphate <=> Cytosine + alpha-D-Ribose 1-phosphate (R02296, EC 2.4.2.2). Catalysed by pyrimidine-nucleoside phosphorylase: deoA.
* CMP <=> Cytidine. ATP + Cytidine <=> ADP + CMP (R00513, EC 2.7.1.48). Catalysed by uridine kinase: A0V43_10610, A0V43_16310.
* CMP <=> Cytidine. UTP + Cytidine <=> UDP + CMP (R00516). Catalysed by uridine kinase: A0V43_10610, A0V43_16310.
* CMP <=> Cytidine. GTP + Cytidine <=> GDP + CMP (R00517, EC 2.7.1.48). Catalysed by uridine kinase: A0V43_10610, A0V43_16310.
* CMP <=> Cytidine. dATP + Cytidine <=> dADP + CMP (R01548). Catalysed by uridine kinase: A0V43_10610, A0V43_16310.
* CMP <=> Cytidine. dGTP + Cytidine <=> dGDP + CMP (R02091). Catalysed by uridine kinase: A0V43_10610, A0V43_16310.
* CMP <=> Cytidine. dCTP + Cytidine <=> dCDP + CMP (R02371). Catalysed by uridine kinase: A0V43_10610, A0V43_16310.
* CMP <=> Cytidine. dUTP + Cytidine <=> dUDP + CMP (R02372). Catalysed by uridine kinase: A0V43_10610, A0V43_16310.
* CDP <=> CMP. ATP + CMP <=> ADP + CDP (R00512, EC 2.7.4.25). Catalysed by CMP/dCMP kinase: A0V43_09110.
* dUMP <=> dCMP. dCMP + H2O <=> dUMP + Ammonia (R01663, EC 3.5.4.12). Catalysed by dCMP deaminase: A0V43_10465.
* Glutaryl-CoA <=> Glutaconyl-1-CoA. Glutaryl-CoA + Acceptor <=> Glutaconyl-1-CoA + Reduced acceptor (R05579, EC 1.3.99.32). Catalysed by glutaryl-CoA dehydrogenase (non-decarboxylating): A0V43_18040.
* D-Lysine <=> 6-Amino-2-oxohexanoate. D-Lysine + 2-Oxo acid <=> 6-Amino-2-oxohexanoate + D-Amino acid (R02851, EC 2.6.1.21). Catalysed by D-alanine transaminase: A0V43_00720.
* L-Serine <=> 5,10-Methylenetetrahydromethanopterin. L-Serine + 5,6,7,8-Tetrahydromethanopterin <=> 5,10-Methylenetetrahydromethanopterin + Glycine + H2O (R09099, EC 2.1.2.1). Catalysed by glycine hydroxymethyltransferase: A0V43_14520.
* Uroporphyrinogen I <=> Coproporphyrinogen I. Uroporphyrinogen I <=> Coproporphyrinogen I + 4 CO2 (R04972, EC 4.1.1.37). Catalysed by uroporphyrinogen decarboxylase: A0V43_00670.
* Heme <=> Heme O. Heme + H2O + trans,trans-Farnesyl diphosphate <=> Heme O + Diphosphate (R07411, EC 2.5.1.141). Catalysed by heme o synthase: A0V43_02575.
* Hydroxyproline <=> L-1-Pyrroline-3-hydroxy-5-carboxylate. Hydroxyproline + NAD+ <=> L-1-Pyrroline-3-hydroxy-5-carboxylate + NADH + H+ (R03291, EC 1.5.1.2). Catalysed by pyrroline-5-carboxylate reductase: A0V43_09590.
* Hydroxyproline <=> L-1-Pyrroline-3-hydroxy-5-carboxylate. Hydroxyproline + NADP+ <=> L-1-Pyrroline-3-hydroxy-5-carboxylate + NADPH + H+ (R03293, EC 1.5.1.2). Catalysed by pyrroline-5-carboxylate reductase: A0V43_09590.
* alpha-D-Ribose 1-phosphate <=> D-Ribose 5-phosphate (R01057, EC 5.4.2.2, 5.4.2.7). Catalysed by phosphoglucomutase: A0V43_00370; phosphopentomutase: A0V43_09510; phosphomannomutase / phosphoglucomutase: A0V43_17625.
* UMP <=> UTP. UTP + H2O <=> UMP + Diphosphate (R00662, EC 3.6.1.-). Catalysed by nucleoside triphosphate pyrophosphatase: A0V43_10960.
* UMP <=> Uridine. UMP + H2O <=> Uridine + Orthophosphate (R00963, EC 3.1.3.5). Catalysed by 5'-nucleotidase: A0V43_06170.
* UMP <=> Uracil. UMP + Diphosphate <=> Uracil + 5-Phospho-alpha-D-ribose 1-diphosphate (R00966, EC 2.4.2.9). Catalysed by uracil phosphoribosyltransferase: upp (A0V43_14515); pyrimidine operon attenuation protein / uracil phosphoribosyltransferase: A0V43_02895.
* UMP <=> Uridine. UTP + Uridine <=> UDP + UMP (R00967). Catalysed by uridine kinase: A0V43_10610, A0V43_16310.
* UMP <=> Uridine. GTP + Uridine <=> GDP + UMP (R00968, EC 2.7.1.48). Catalysed by uridine kinase: A0V43_10610, A0V43_16310.
* UMP <=> Uridine. ITP + Uridine <=> IDP + UMP (R00970). Catalysed by uridine kinase: A0V43_10610, A0V43_16310.
* UMP <=> Uridine. dGTP + Uridine <=> dGDP + UMP (R01880). Catalysed by uridine kinase: A0V43_10610, A0V43_16310.
* UMP <=> Uridine. dTTP + Uridine <=> dTDP + UMP (R02097). Catalysed by uridine kinase: A0V43_10610, A0V43_16310.
* UMP <=> Uridine. dCTP + Uridine <=> dCDP + UMP (R02327). Catalysed by uridine kinase: A0V43_10610, A0V43_16310.
* UMP <=> Uridine. dUTP + Uridine <=> dUDP + UMP (R02332). Catalysed by uridine kinase: A0V43_10610, A0V43_16310.
* Inositol 1-phosphate <=> myo-Inositol. Inositol 1-phosphate + H2O <=> myo-Inositol + Orthophosphate (R01185, EC 3.1.3.25). Catalysed by myo-inositol-1(or 4)-monophosphatase: A0V43_02515.
* 2,4,6/3,5-Pentahydroxycyclohexanone <=> 3D-3,5/4-Trihydroxycyclohexane-1,2-dione. 2,4,6/3,5-Pentahydroxycyclohexanone <=> 3D-3,5/4-Trihydroxycyclohexane-1,2-dione + H2O (R02782, EC 4.2.1.44). Catalysed by inosose dehydratase: A0V43_07005.
* Links Menaquinol and Menaquinone. 2 Menaquinol + Oxygen + n H+ <=> 2 Menaquinone + 2 H2O + n H+ (R09492, EC 7.1.1.5). Catalysed by cytochrome aa3-600 menaquinol oxidase subunit II: A0V43_14955; cytochrome aa3-600 menaquinol oxidase subunit I: A0V43_14950; cytochrome aa3-600 menaquinol oxidase subunit III: A0V43_14945; cytochrome aa3-600 menaquinol oxidase subunit IV: A0V43_14940.
* 2-Polyprenyl-6-methoxy-1,4-benzoquinone <=> 2-Polyprenyl-3-methyl-6-methoxy-1,4-benzoquinone. 2-Polyprenyl-6-methoxy-1,4-benzoquinone + S-Adenosyl-L-methionine <=> 2-Polyprenyl-3-methyl-6-methoxy-1,4-benzoquinone + S-Adenosyl-L-homocysteine (R08774). Catalysed by demethylmenaquinone methyltransferase / 2-methoxy-6-polyprenyl-1,4-benzoquinol methylase: A0V43_09035.
* Links Ubiquinol and Ubiquinone. 2 Ubiquinol + Oxygen + 4 H+ <=> 2 Ubiquinone + 2 H2O + 4 H+ (R11325, EC 7.1.1.7). Catalysed by cytochrome bd ubiquinol oxidase subunit I: ubiquinol; cytochrome bd ubiquinol oxidase subunit II: ubiquinol, A0V43_12230.
* L-Homocysteine <=> Hydrogen sulfide. L-Homocysteine + H2O <=> Hydrogen sulfide + Ammonia + 2-Oxobutanoate (R01283, EC 4.4.1.2). Catalysed by cystathionine gamma-lyase / homocysteine desulfhydrase: A0V43_10570.
* meso-2,6-Diaminoheptanedioate <=> UDP-N-acetylmuramoyl-L-alanyl-gamma-D-glutamyl-meso-2,6-diaminopimelate. ATP + UDP-N-acetylmuramoyl-L-alanyl-D-glutamate + meso-2,6-Diaminoheptanedioate <=> ADP + Orthophosphate + UDP-N-acetylmuramoyl-L-alanyl-gamma-D-glutamyl-meso-2,6-diaminopimelate (R02788, EC 6.3.2.13). Catalysed by UDP-N-acetylmuramoyl-L-alanyl-D-glutamate--2,6-diaminopimelate ligase: A0V43_02740.
* UDP-N-acetylmuramoyl-L-alanyl-gamma-D-glutamyl-meso-2,6-diaminopimelate <=> UDP-N-acetylmuramoyl-L-alanyl-D-glutamyl-6-carboxy-L-lysyl-D-alanyl-D-alanine. ATP + UDP-N-acetylmuramoyl-L-alanyl-gamma-D-glutamyl-meso-2,6-diaminopimelate + D-Alanyl-D-alanine <=> ADP + Orthophosphate + UDP-N-acetylmuramoyl-L-alanyl-D-glutamyl-6-carboxy-L-lysyl-D-alanyl-D-alanine (R04617, EC 6.3.2.10). Catalysed by UDP-N-acetylmuramoyl-tripeptide--D-alanyl-D-alanine ligase: A0V43_16560.
* UDP-N-acetylmuramoyl-L-alanyl-D-glutamyl-6-carboxy-L-lysyl-D-alanyl-D-alanine <=> Undecaprenyl-diphospho-N-acetylmuramoyl-L-alanyl-D-glutamyl-meso-2,6-diaminopimeloyl-D-alanyl-D-alanine. UDP-N-acetylmuramoyl-L-alanyl-D-glutamyl-6-carboxy-L-lysyl-D-alanyl-D-alanine + di-trans,poly-cis-Undecaprenyl phosphate <=> UMP + Undecaprenyl-diphospho-N-acetylmuramoyl-L-alanyl-D-glutamyl-meso-2,6-diaminopimeloyl-D-alanyl-D-alanine (R05630, EC 2.7.8.13). Catalysed by phospho-N-acetylmuramoyl-pentapeptide-transferase: A0V43_02750.
* Undecaprenyl-diphospho-N-acetylmuramoyl-L-alanyl-D-glutamyl-meso-2,6-diaminopimeloyl-D-alanyl-D-alanine <=> Undecaprenyl-diphospho-N-acetylmuramoyl-(N-acetylglucosamine)-L-alanyl-D-glutamyl-meso-2,6-diaminopimeloyl-D-alanyl-D-alanine. Undecaprenyl-diphospho-N-acetylmuramoyl-L-alanyl-D-glutamyl-meso-2,6-diaminopimeloyl-D-alanyl-D-alanine + UDP-N-acetyl-alpha-D-glucosamine <=> Undecaprenyl-diphospho-N-acetylmuramoyl-(N-acetylglucosamine)-L-alanyl-D-glutamyl-meso-2,6-diaminopimeloyl-D-alanyl-D-alanine + UDP (R05032, EC 2.4.1.227). Catalysed by UDP-N-acetylglucosamine--N-acetylmuramyl-(pentapeptide) pyrophosphoryl-undecaprenol N-acetylglucosamine transferase: A0V43_16535.
* Sucrose <=> D-Glucose + D-Fructose. Sucrose + H2O <=> D-Fructose + D-Glucose (R00801, EC 3.2.1.26). Catalysed by beta-fructofuranosidase: A0V43_14870.
* alpha,alpha'-Trehalose 6-phosphate <=> D-Glucose. H2O + alpha,alpha'-Trehalose 6-phosphate <=> D-Glucose + D-Glucose 6-phosphate (R00837, EC 3.2.1.93). Catalysed by trehalose-6-phosphate hydrolase: A0V43_05920.
* D-Glucuronolactone <=> D-Glucarate. D-Glucuronolactone + NAD+ + 2 H2O <=> D-Glucarate + NADH + H+ (R02957, EC 1.2.1.3). Catalysed by aldehyde dehydrogenase (NAD+): A0V43_04700, A0V43_07835.
* 2,5-Dioxopentanoate <=> 2-Oxoglutarate. 2,5-Dioxopentanoate + NAD+ + H2O <=> 2-Oxoglutarate + NADH + H+ (R11768, EC 1.2.1.-). Catalysed by alpha-ketoglutaric semialdehyde dehydrogenase: A0V43_04235, A0V43_07470, A0V43_17675.
* L-Xylulose <=> L-Xylulose 1-phosphate. ATP + L-Xylulose <=> ADP + L-Xylulose 1-phosphate (R01902, EC 2.7.1.5). Catalysed by rhamnulokinase: A0V43_06075.
* L-Arabinose <=> L-Ribulose (R01761, EC 5.3.1.4). Catalysed by L-arabinose isomerase: A0V43_06920.
* O-Succinyl-L-homoserine <=> 2-Oxobutanoate. O-Succinyl-L-homoserine + H2O <=> 2-Oxobutanoate + Succinate + Ammonia (R00999, EC 2.5.1.48). Catalysed by cystathionine gamma-synthase: A0V43_01735.
* O-Succinyl-L-homoserine <=> L-Homocysteine. O-Succinyl-L-homoserine + Hydrogen sulfide <=> L-Homocysteine + Succinate (R01288, EC 2.5.1.48). Catalysed by cystathionine gamma-synthase: A0V43_01735.
* Indole-3-acetaldehyde <=> Indole-3-acetate. Indole-3-acetaldehyde + NAD+ + H2O <=> Indole-3-acetate + NADH + H+ (R02678, EC 1.2.1.3). Catalysed by aldehyde dehydrogenase (NAD+): A0V43_04700, A0V43_07835.
* L-Tryptophan <=> Indolepyruvate. L-Tryptophan + H2O + Oxygen <=> Indolepyruvate + Ammonia + Hydrogen peroxide (R00677, EC 1.4.3.2). Catalysed by L-amino-acid oxidase: A0V43_17230.
* Phenylacetyl-CoA <=> Phenylacetic acid. Phenylacetyl-CoA + H2O <=> Phenylacetic acid + CoA (R09840, EC 3.1.2.-). Catalysed by acyl-CoA thioesterase: A0V43_03970.
* Formylanthranilate <=> Anthranilate. Formylanthranilate + H2O <=> Formate + Anthranilate (R00988, EC 3.5.1.9). Catalysed by arylformamidase: A0V43_09610.
* 3-Hydroxyanthranilate <=> Cinnavalininate. 2 3-Hydroxyanthranilate + 4 Oxygen <=> Cinnavalininate + 2 Superoxide + 2 Hydrogen peroxide + 2 H+ (R02670, EC 1.11.1.21). Catalysed by catalase-peroxidase: A0V43_05800.
* Nicotinate D-ribonucleotide <=> Nicotinate D-ribonucleoside. Nicotinate D-ribonucleotide + H2O <=> Nicotinate D-ribonucleoside + Orthophosphate (R03346, EC 3.1.3.5). Catalysed by 5'-nucleotidase: A0V43_06170.
* Nicotinate D-ribonucleoside <=> Nicotinate. Nicotinate D-ribonucleoside + Orthophosphate <=> Nicotinate + alpha-D-Ribose 1-phosphate + H+ (R02295, EC 2.4.2.1). Catalysed by purine-nucleoside phosphorylase: A0V43_09505.
* NAD+ <=> NADP+. ATP + NAD+ <=> ADP + NADP+ (R00104, EC 2.7.1.23). Catalysed by NAD+ kinase: ppnK (A0V43_01570), ppnK (A0V43_11870).
* NAD+ <=> Nicotinamide. NAD+ + Histone N6-acetyl-L-lysine + H2O <=> Nicotinamide + Histone-L-lysine + O-Acetyl-ADP-ribose + H+ (R10633, EC 2.3.1.286). Catalysed by NAD-dependent protein deacetylase/lipoamidase: A0V43_04395, A0V43_05585.
* NAD+ <=> Nicotinamide. NAD+ + Protein N6-acetyl-L-lysine + H2O <=> Nicotinamide + Protein lysine + O-Acetyl-ADP-ribose + H+ (R10634, EC 2.3.1.286). Catalysed by NAD-dependent protein deacetylase/lipoamidase: A0V43_04395, A0V43_05585.
* dGDP <=> dGTP. dGTP + Pyruvate <=> dGDP + Phosphoenolpyruvate (R01858, EC 2.7.1.40). Catalysed by pyruvate kinase: A0V43_11630, A0V43_12970.
* dGDP <=> dGMP. ATP + dGMP <=> ADP + dGDP (R02090, EC 2.7.4.8). Catalysed by guanylate kinase: A0V43_02975.
* dCDP <=> dCMP. ATP + dCMP <=> ADP + dCDP (R01665, EC 2.7.4.25). Catalysed by CMP/dCMP kinase: A0V43_09110.
* 4-Methyl-2-oxopentanoate <=> L-Leucine. L-Leucine + H2O + NAD+ <=> 4-Methyl-2-oxopentanoate + Ammonia + NADH + H+ (R01088, EC 1.4.1.9). Catalysed by leucine dehydrogenase: A0V43_09785.
* Links Enzyme N6-(lipoyl)lysine + 4-Methyl-2-oxopentanoate and [Dihydrolipoyllysine-residue (2-methylpropanoyl)transferase] S-(3-methylbutanoyl)dihydrolipoyllysine. 4-Methyl-2-oxopentanoate + Enzyme N6-(lipoyl)lysine <=> [Dihydrolipoyllysine-residue (2-methylpropanoyl)transferase] S-(3-methylbutanoyl)dihydrolipoyllysine + CO2 (R01702, EC 1.2.4.4). Catalysed by 2-oxoisovalerate dehydrogenase E1 component subunit beta: A0V43_07795, A0V43_09765.
* L-Alanine <=> Pyruvate. L-Alanine + NAD+ + H2O <=> Pyruvate + Ammonia + NADH + H+ (R00396, EC 1.4.1.1). Catalysed by alanine dehydrogenase: A0V43_11700, A0V43_14900.
* L-Alanine <=> D-Alanine (R00401, EC 5.1.1.1). Catalysed by alanine racemase: A0V43_16590.
* Formate <=> CO2. Formate + NAD+ <=> H+ + CO2 + NADH (R00519, EC 1.17.1.9). Catalysed by formate dehydrogenase major subunit: A0V43_18100.
* D-Arginine <=> 5-Guanidino-2-oxopentanoate. D-Arginine + 2-Oxo acid <=> 5-Guanidino-2-oxopentanoate + D-Amino acid (R02924, EC 2.6.1.21). Catalysed by D-alanine transaminase: A0V43_00720.
* Indole <=> L-Tryptophan. L-Serine + Indole <=> L-Tryptophan + H2O (R00674, EC 4.2.1.20). Catalysed by tryptophan synthase beta chain: A0V43_08255, A0V43_08975.
* Pyridoxamine phosphate <=> Pyridoxamine. ATP + Pyridoxamine <=> ADP + Pyridoxamine phosphate (R02493, EC 2.7.1.35). Catalysed by pyridoxine kinase: A0V43_14910.
* Thiamine <=> 5-(2-Hydroxyethyl)-4-methylthiazole + 4-Amino-5-hydroxymethyl-2-methylpyrimidine. Thiamine + H2O <=> 4-Amino-5-hydroxymethyl-2-methylpyrimidine + 5-(2-Hydroxyethyl)-4-methylthiazole + H+ (R02133, EC 3.5.99.2). Catalysed by thiaminase (transcriptional activator TenA): A0V43_00465.
* 4-Amino-5-aminomethyl-2-methylpyrimidine <=> 4-Amino-5-hydroxymethyl-2-methylpyrimidine. 4-Amino-5-aminomethyl-2-methylpyrimidine + H2O <=> 4-Amino-5-hydroxymethyl-2-methylpyrimidine + Ammonia (R09993, EC 3.5.99.2). Catalysed by thiaminase (transcriptional activator TenA): A0V43_00465.
* Thymine <=> Thymidine. Thymidine + Orthophosphate <=> Thymine + 2-Deoxy-D-ribose 1-phosphate (R01570, EC 2.4.2.2). Catalysed by pyrimidine-nucleoside phosphorylase: deoA.
* Thymidine <=> dTMP. ATP + Thymidine <=> ADP + dTMP (R01567, EC 2.7.1.21). Catalysed by thymidine kinase: A0V43_14580.
* dTTP <=> dTMP. dTTP + H2O <=> dTMP + Diphosphate (R11323, EC 3.6.1.-). Catalysed by nucleoside triphosphate pyrophosphatase: A0V43_10960.
* Thymidine <=> dTMP. dTMP + H2O <=> Thymidine + Orthophosphate (R01569, EC 3.1.3.5). Catalysed by 5'-nucleotidase: A0V43_06170.
* 7,8-Diaminononanoate <=> 8-Amino-7-(carboxyamino)nonanoate. 7,8-Diaminononanoate + CO2 <=> 8-Amino-7-(carboxyamino)nonanoate (R12933, EC 6.3.3.3). Catalysed by dethiobiotin synthetase: A0V43_12960.
* 3-Hydroxypimeloyl-CoA <=> 3-Oxopimeloyl-CoA. 3-Hydroxypimeloyl-CoA + NAD+ <=> 3-Oxopimeloyl-CoA + NADH + H+ (R05305, EC 1.1.1.35). Catalysed by 3-hydroxyacyl-CoA dehydrogenase: A0V43_12930.
* 3-Oxopimeloyl-CoA <=> Glutaryl-CoA. 3-Oxopimeloyl-CoA + CoA <=> Glutaryl-CoA + Acetyl-CoA (R05586, EC 2.3.1.16). Catalysed by acetyl-CoA acyltransferase: A0V43_03735, A0V43_12925.
* Biotin <=> Biotinyl-5'-AMP. ATP + Biotin <=> Diphosphate + Biotinyl-5'-AMP (R01074, EC 6.3.4.15). Catalysed by BirA family transcriptional regulator, biotin operon repressor / biotin---[acetyl-CoA-carboxylase] ligase: A0V43_08875.
* Biotinyl-5'-AMP <=> Holo-[carboxylase]. Biotinyl-5'-AMP + Apo-[carboxylase] <=> AMP + Holo-[carboxylase] (R05145, EC 6.3.4.15). Catalysed by BirA family transcriptional regulator, biotin operon repressor / biotin---[acetyl-CoA-carboxylase] ligase: A0V43_08875.
* Urea <=> HCO3-. Urea + 2 H2O <=> HCO3- + 2 Ammonia (R13420, EC 3.5.1.5). Catalysed by urease subunit alpha: ureC (A0V43_07185); urease subunit beta: A0V43_07190; urease subunit gamma: A0V43_07195.
* Starch <=> Dextrin. Starch <=> Dextrin + Maltose (R02112, EC 3.2.1.133). Catalysed by cyclomaltodextrinase / maltogenic alpha-amylase / neopullulanase: A0V43_00885.
* Cyclomaltodextrin <=> Maltodextrin. Cyclomaltodextrin + H2O <=> Maltodextrin (R03122, EC 3.2.1.54). Catalysed by cyclomaltodextrinase / maltogenic alpha-amylase / neopullulanase: A0V43_00885.
* Maltodextrin <=> Maltose. Maltodextrin + H2O <=> Maltose (R11262, EC 3.2.1.133). Catalysed by cyclomaltodextrinase / maltogenic alpha-amylase / neopullulanase: A0V43_00885.
* S-Adenosyl-L-homocysteine <=> S-Inosyl-L-homocysteine. S-Adenosyl-L-homocysteine + H2O <=> S-Inosyl-L-homocysteine + Ammonia (R00193, EC 3.5.4.28). Catalysed by 5-methylthioadenosine/S-adenosylhomocysteine deaminase: A0V43_08445.
* 4a-Hydroxytetrahydrobiopterin <=> Dihydrobiopterin. 4a-Hydroxytetrahydrobiopterin <=> Dihydrobiopterin + H2O (R04734, EC 4.2.1.96). Catalysed by 4a-hydroxytetrahydrobiopterin dehydratase: A0V43_07565.
* Tetrahydrobiopterin <=> 7,8-Dihydrobiopterin. Tetrahydrobiopterin + NADP+ <=> 7,8-Dihydrobiopterin + NADPH + H+ (R11765, EC 1.5.1.3). Catalysed by dihydrofolate reductase: A0V43_06225.
* Naringenin 7-O-beta-D-glucoside <=> Naringin. Naringin + H2O <=> Naringenin 7-O-beta-D-glucoside + beta-L-Rhamnose (R13064, EC 3.2.1.40). Catalysed by alpha-L-rhamnosidase: A0V43_06030.
* Reduced FMN <=> FMN. Reduced FMN + NADP+ <=> FMN + NADPH + H+ (R05706, EC 1.5.1.38). Catalysed by FMN reductase (NADPH): A0V43_05580.
* S-(Hydroxymethyl)glutathione <=> S-Formylglutathione. S-(Hydroxymethyl)glutathione + NAD+ <=> S-Formylglutathione + NADH + H+ (R06983, EC 1.1.1.284). Catalysed by S-(hydroxymethyl)glutathione dehydrogenase / alcohol dehydrogenase: A0V43_02010, A0V43_11780.
* Molybdoenzyme molybdenum cofactor <=> Guanylyl molybdenum cofactor. Molybdoenzyme molybdenum cofactor + GTP <=> Guanylyl molybdenum cofactor + Diphosphate (R11581, EC 2.7.7.77). Catalysed by molybdenum cofactor guanylyltransferase: A0V43_01200.
* Molybdoenzyme molybdenum cofactor <=> Cytidylyl molybdenum cofactor. Molybdoenzyme molybdenum cofactor + CTP <=> Cytidylyl molybdenum cofactor + Diphosphate (R11582, EC 2.7.7.76). Catalysed by molybdenum cofactor cytidylyltransferase: A0V43_08430.
* 5-Oxoproline <=> L-Glutamate. ATP + 5-Oxoproline + 2 H2O <=> ADP + Orthophosphate + L-Glutamate (R00251, EC 3.5.2.9). Catalysed by 5-oxoprolinase (ATP-hydrolysing) subunit A: A0V43_04865.
* Propanoate <=> Propanoyl-CoA. ATP + Propanoate + CoA <=> AMP + Diphosphate + Propanoyl-CoA (R00925, EC 6.2.1.1). Catalysed by acetyl-CoA synthetase: A0V43_11875.
* D-Tagatose 6-phosphate <=> D-Tagatose 1,6-bisphosphate. D-Tagatose 6-phosphate + ATP <=> D-Tagatose 1,6-bisphosphate + ADP (R03236, EC 2.7.1.11). Catalysed by 6-phosphofructokinase 1: A0V43_11635.
* D-Tagatose 6-phosphate <=> D-Tagatose 1,6-bisphosphate. CTP + D-Tagatose 6-phosphate <=> CDP + D-Tagatose 1,6-bisphosphate (R03237, EC 2.7.1.11). Catalysed by 6-phosphofructokinase 1: A0V43_11635.
* D-Tagatose 6-phosphate <=> D-Tagatose 1,6-bisphosphate. UTP + D-Tagatose 6-phosphate <=> UDP + D-Tagatose 1,6-bisphosphate (R03238, EC 2.7.1.11). Catalysed by 6-phosphofructokinase 1: A0V43_11635.
* D-Tagatose 6-phosphate <=> D-Tagatose 1,6-bisphosphate. ITP + D-Tagatose 6-phosphate <=> IDP + D-Tagatose 1,6-bisphosphate (R03239, EC 2.7.1.11). Catalysed by 6-phosphofructokinase 1: A0V43_11635.
* myo-Inositol 4-phosphate <=> myo-Inositol. myo-Inositol 4-phosphate + H2O <=> myo-Inositol + Orthophosphate (R01186, EC 3.1.3.25). Catalysed by myo-inositol-1(or 4)-monophosphatase: A0V43_02515.
* 4-Aminobutyraldehyde <=> 4-Aminobutanoate. 4-Aminobutyraldehyde + NADP+ + H2O <=> 4-Aminobutanoate + NADPH + H+ (R01986, EC 1.2.1.3). Catalysed by aldehyde dehydrogenase (NAD+): A0V43_04700, A0V43_07835.
* 4-Aminobutyraldehyde <=> 4-Aminobutanoate. 4-Aminobutyraldehyde + NAD+ + H2O <=> 4-Aminobutanoate + NADH + H+ (R02549, EC 1.2.1.3). Catalysed by aldehyde dehydrogenase (NAD+): A0V43_04700, A0V43_07835.
* 5-Hydroxy-N-formylkynurenine <=> 5-Hydroxykynurenine. 5-Hydroxy-N-formylkynurenine + H2O <=> 5-Hydroxykynurenine + Formate (R04911, EC 3.5.1.9). Catalysed by arylformamidase: A0V43_09610.
